Benzoate degradation in Edwardsiella tarda (strain FL6-60)
Subsystem of Path2Models BMID000000142053, a genome-scale metabolic model of Edwardsiella tarda (strain FL6-60). It holds 2 reactions and 2 genes.
The model assigns no subsystems; reactions are grouped by the KEGG pathway of their KEGG reaction, so a group may be only a fragment of its pathway. Arrows are two-way because the pipeline did not curate directions.

- CoA + acetoacetyl-CoA(4-) <-> 2 acetyl-CoA(4-) in the intracellular. Acetyl-CoA:acetyl-CoA C-acetyltransferase (EC 2.3.1.16, 2.3.1.9), encoded by ETAF_1823.
- H(+) + NADH(2-) + acetyl-CoA(4-) <-> CoA + acetaldehyde + NAD(+) in the intracellular. acetaldehyde:NAD+ oxidoreductase (CoA-acetylating) (EC 1.2.1.10), encoded by ETAF_1398.